AGORA2 Shigella flexneri CDC 796 83: genome-scale metabolic model of Shigella flexneri CDC 796 83 (version 2.01)
AGORA2 reconstructs the metabolism of human-associated microbes: drafts from KBase/ModelSEED refined with the DEMETER pipeline (Heinken et al. 2023, PMID 36658342).

The model has 2942 reactions, 2456 metabolites and 838 genes. Metabolites by compartment: cytosol 1430, extracellular space 513, periplasm 513.

Subsystems (reactions, genes):
- Transport, periplasmatic: 1048, 0
- Exchange/demand reaction: 530, 97
- Glycerophospholipid metabolism: 190, 26
- Drug metabolism: 181, 3
- Fatty acid synthesis: 127, 8
- Nucleotide interconversion: 76, 46
- Cell wall biosynthesis: 36, 25
- Arginine and proline metabolism: 31, 25
- Glycolysis/gluconeogenesis: 31, 36
- Reactions with no subsystem: 31, 11
- Lipopolysaccharide biosynthesis: 30, 21
- Valine, leucine, and isoleucine metabolism: 29, 28
- Pentose phosphate pathway: 26, 24
- Citric acid cycle: 25, 37
- Folate metabolism: 24, 19
- Ubiquinone and other terpenoid-quinone biosynthesis: 23, 17
- Pyruvate metabolism: 23, 32
- Pyrimidine synthesis: 23, 16
- Methionine and cysteine metabolism: 19, 21
- Peptide metabolism: 18, 8
- Glycine, serine, alanine, and threonine metabolism: 18, 24
- NAD metabolism: 18, 18
- Biotin metabolism: 17, 9
- Fructose and mannose metabolism: 17, 17
- Vitamin B12 metabolism: 15, 10
- Terpenoid backbone biosynthesis: 15, 8
- Phenylalanine metabolism: 15, 19
- Tyrosine metabolism: 14, 13
- Vitamin B6 metabolism: 14, 14
- Starch and sucrose metabolism: 14, 10
- Vitamin B2 metabolism: 14, 14
- Aminosugar metabolism: 13, 12
- Purine synthesis: 13, 12
- Pentose and glucuronate interconversions: 12, 13
- CoA synthesis: 12, 10
- Thiamine metabolism: 12, 13
- Histidine metabolism: 12, 9
- Purine catabolism: 11, 13
- Glutamate metabolism: 11, 16
- Glyoxylate and dicarboxylate metabolism: 11, 18
- Alanine and aspartate metabolism: 10, 13
- Pyrimidine catabolism: 10, 7
- Lysine metabolism: 9, 10
- Tryptophan metabolism: 9, 12
- Heme synthesis: 9, 8
- Glutathione metabolism: 8, 13
- Fatty acid oxidation: 8, 6
- Butanoate metabolism: 7, 7
- Urea cycle: 7, 10
- Sulfur metabolism: 7, 9
- Ascorbate and aldarate metabolism: 5, 3
- Galactose metabolism: 5, 6
- Propanoate metabolism: 4, 8
- Nucleotide salvage pathway: 4, 4
- Cholesterol metabolism: 4, 3
- Others: 3, 3
- Tetrahydrobiopterin metabolism: 3, 2
- Plant polysaccharide degradation: 3, 1
- Inositol phosphate metabolism: 3, 1
- Nitrogen metabolism: 3, 2
- ROS detoxification: 3, 5
- Aminobenzoate degradation: 2, 2
- Biosynthesis of siderophore group nonribosomal peptides: 2, 2
- Nucleotide sugar metabolism: 2, 5
- tRNA Charging: 2, 2
- Unassigned: 2, 1
- Carbon fixation pathways in prokaryotes: 1, 2
- Beta-alanine metabolism: 1, 1
- Transport, extracellular: 1, 0
- Miscellaneous: 1, 1
- Squalene and cholesterol synthesis: 1, 1
- Oxidative phosphorylation: 1, 1
- Lipoate metabolism: 1, 2
- Selenoamino acid metabolism: 1, 1
- Naphthalene degradation: 1, 1